Selenocompound metabolism in Prochlorococcus marinus subsp. pastoris str. CCMP1986
Subsystem of Model Exported from COBRA Toolbox (Robaina/cgem_galapagos), a genome-scale metabolic model of Prochlorococcus marinus subsp. pastoris str. CCMP1986. It holds 12 reactions and 11 genes.

1. ATP:selenate adenylyltransferase
   ATP + Selenate => Diphosphate + Adenylylselenate  (cytoplasm)
   Genes: COBRAProtein91 [PMM0227]

2. AMP,sulfite:(acceptor) oxidoreductase
   FAD + 4 H+ + Adenylylselenate => AMP + FADH2 + Selenite  (cytoplasm)

3. Hydrogen selenide:NADP+ oxidoreductase
   3 NADPH + 3 H+ + Selenite => 3 H2O + 3 NADP+ + Hydrogen selenide  (cytoplasm)
   Genes: COBRAProtein83 [PMM0211] and COBRAProtein397 [PMM1150]

4. ATP:selenide, water phosphotransferase
   H2O + ATP + Hydrogen selenide <=> Orthophosphate + AMP + Selenophosphoric acid  (cytoplasm)
   Genes: COBRAProtein127 [PMM0302]

5. O3-Acetyl-L-serine acetate-lyase
   O-Acetyl-L-serine + Hydrogen selenide => Acetate + L-Selenocysteine  (cytoplasm)
   Genes: COBRAProtein37 [PMM0123] and COBRAProtein158 [PMM0407]

6. L-selenocysteine selenide-lyase
   L-Selenocysteine + Plastoquinol => L-Alanine + Hydrogen selenide + Plastoquinone  (cytoplasm)
   Genes: COBRAProtein21 [PMM0070]

7. Selenocystathionine Lysteine-lyase
   H2O + L-Selenocystathionine <=> Ammonia + 2-Oxobutanoate + L-Selenocysteine  (cytoplasm)
   Genes: COBRAProtein159 [PMM0408] and COBRAProtein160 [PMM0409]

8. O-phosphorylhomoserine:selenocysteine Se-(3-amino-3-carboxypropyl)transferase
   O-Phospho-L-homoserine + L-Selenocysteine => Orthophosphate + L-Selenocystathionine  (cytoplasm)
   Genes: COBRAProtein159 [PMM0408] and COBRAProtein160 [PMM0409]

9. Selenocystathionine L-homocysteine-lyase
   H2O + L-Selenocystathionine => Ammonia + Pyruvate + Selenohomocysteine  (cytoplasm)

10. 5-methyltetrahydropteroyltri-L-glutamate:L-selenohomocysteine Se-methyltransferase
   5-Methyltetrahydrofolate + Selenohomocysteine => Tetrahydrofolate + L-Selenomethionine  (cytoplasm)
   Genes: COBRAProtein313 [PMM0877]

11. Selenomethionine:tRNAMet ligase
   ATP + tRNA + L-Selenomethionine => Diphosphate + AMP + Selenomethionyl-tRNA(Met)  (cytoplasm)
   Genes: COBRAProtein311 [PMM0867]

12. L-Serine hydro-lyase
   H2O + L-Selenocystathionine => L-Serine + Selenohomocysteine  (cytoplasm)
   Genes: COBRAProtein37 [PMM0123] and COBRAProtein158 [PMM0407]